One subsystem of Gut microbiome atlas model msp_0651, a genome-scale metabolic model of Prevotella sp. Marseille-P4119 (metagenomic species pangenome msp_0651): 20 reactions.
The model file names no subsystems; reactions are grouped by the subsystem or pathway that their identifiers have in BiGG, VMH, KEGG or MetaCyc, so a group may be only a fragment of its pathway.

1. ATP:oxaloacetate carboxy-lyase (transphosphorylating), EC 4.1.1.49
   ATP + Oxaloacetate + H+ → ADP + CO2 + Phosphoenolpyruvate  (cytosol)

2. ATP:pyruvate O2-phosphotransferase, EC 2.7.1.40
   ADP + Phosphoenolpyruvate → ATP + Pyruvate  (cytosol)

3. pyruvate:thiamin diphosphate acetaldehydetransferase, EC 1.2.4.1, 2.2.1.6, 4.1.1.1
   Pyruvate + TPP + H+ → CO2 + 2-Hydroxyethyl-ThPP  (cytosol)

4. pyruvate:ferredoxin 2-oxidoreductase (CoA-acetylating), EC 1.2.7.1
   CoA + Pyruvate + 2 Oxidizedferredoxin → CO2 + Acetyl-CoA + 2 H+ + 2 Reducedferredoxin  (cytosol)

5. 2-Phospho-D-glycerate hydro-lyase, EC 4.2.1.11
   2-Phospho-D-glycerate ⇌ H2O + Phosphoenolpyruvate  (cytosol)

6. Ethanol:NADP+ oxidoreductase, EC 1.1.1.2, 1.1.1.71
   NADP + Ethanol ⇌ NADPH + H+ + Acetaldehyde  (cytosol)

7. Acetaldehyde:NAD+ oxidoreductase, EC 1.2.1.3, 1.2.1.5
   H2O + NAD + Acetaldehyde → NADH + Acetate + 2 H+  (cytosol)

8. Ethanol:NAD+ oxidoreductase, EC 1.1.1.1, 1.1.1.71
   NAD + Ethanol ⇌ NADH + H+ + Acetaldehyde  (cytosol)

9. alpha-D-Glucose 1-phosphate 1,6-phosphomutase, EC 5.4.2.2, 5.4.2.5
   Glucose-1-phosphate ⇌ D-glucose-6-phosphate  (cytosol)

10. alpha-D-Glucose 6-phosphate ketol-isomerase, EC 5.1.3.15, 5.3.1.9
   D-glucose-6-phosphate ⇌ beta-D-Glucose 6-phosphate  (cytosol)

11. beta-D-Glucose 6-phosphate ketol-isomerase, EC 5.3.1.9
   beta-D-Glucose 6-phosphate ⇌ D-fructose-6-phosphate  (cytosol)

12. D-Glyceraldehyde-3-phosphate ketol-isomerase, EC 5.3.1.1
   Glyceraldehyde3-phosphate ⇌ Glycerone-phosphate  (cytosol)

13. D-Glyceraldehyde-3-phosphate:NAD+ oxidoreductase(phosphorylating), EC 1.2.1.12, 1.2.1.13, 1.2.1.59
   NAD + Phosphate + Glyceraldehyde3-phosphate ⇌ NADH + 1,3-Bisphospho-D-glycerate  (cytosol)

14. ATP:3-phospho-D-glycerate 1-phosphotransferase, EC 2.7.2.3
   ADP + 1,3-Bisphospho-D-glycerate → ATP + H+ + 3-Phosphoglycerate  (cytosol)

15. 2-Phospho-D-glycerate 2,3-phosphomutase, EC 5.4.2.1, 5.4.2.4
   2-Phospho-D-glycerate ⇌ 3-Phosphoglycerate  (cytosol)

16. alpha-D-Glucose 1-epimerase, EC 5.1.3.3
   D-Glucose ⇌ beta-D-Glucose  (cytosol)

17. ATP:D-glucose 6-phosphotransferase, EC 2.7.1.1, 2.7.1.2
   ATP + beta-D-Glucose → ADP + beta-D-Glucose 6-phosphate  (cytosol)

18. Arbutin 6-phosphate glucohydrolase, EC 3.2.1.86
   H2O + Arbutin-6P → Quinol + beta-D-Glucose 6-phosphate  (cytosol)

19. Salicin 6-phosphate glucohydrolase, EC 3.2.1.86
   H2O + Salicin-6P → beta-D-Glucose 6-phosphate + Saligenin  (cytosol)

20. Protein-N(pai)-phosphohistidine:sugar N(pai)-phosphotransferase, EC 2.7.1.69
   D-Glucose + H+ + Protein N-pros-phosphohistidine → D-glucose-6-phosphate + Protein histidine  (cytosol)

Subsystem: Glycolysis / Gluconeogenesis